Unassigned in Escherichia coli KTE124
Subsystem of AGORA2 Escherichia coli KTE124, a genome-scale metabolic model of Escherichia coli KTE124, version 2.01. It holds 5 reactions and 8 genes.

reaction | equation | compartment | EC | gene rule | PMID
Propanoate:CoA ligase (AMP-forming) irreversible | ATP + proton + Propionate => Propinol adenylate + Diphosphate | cytosol | - | WP_000078223.1 or WIM_RS02245 | -
Propinol Adenylate:Coa Ligase (AMP-Forming) Ec:6.2.1.17 Ec:6.2.1.1 | Propinol adenylate + Coenzyme A <=> AMP + proton + Propanoyl-CoA | cytosol | 6.2.1.17 | WP_000078223.1 or WIM_RS02245 | -
ATP:(R)-Glycerate 3-Phosphotransferase Ec:2.7.1.31 | ATP + D-glycerate => 3-Phospho-D-glycerate + ADP + proton | cytosol | 2.7.1.31 | (WP_001304820.1 or WIM_RS20655) or (WIM_RS15055 or WP_001443142.1 or WIM_RS10715) | -
Isocitrate:NADP+ Oxidoreductase (Decarboxylating) Ec:1.1.1.42 | Isocitrate + Nicotinamide adenine dinucleotide phosphate <=> oxalatosuccinate(3-) + proton + Nicotinamide adenine dinucleotide phosphate - reduced | cytosol | 1.1.1.42 | WIM_RS17820 | -
Oxalosuccinate:NADP+ Oxidoreductase (Decarboxylating) Ec:1.1.1.42 | oxalatosuccinate(3-) + proton => 2-Oxoglutarate + Carbon dioxide | cytosol | 1.1.1.42 | WIM_RS17820 | -